modelPP_hLF (edkerk/pcSecYeastSpecies): Transport (part 17 of 32)
Organism: Komagataella phaffii GS115
6212 reactions and 186 genes.
The model file names no subsystems; reactions are grouped by the subsystem or pathway that their identifiers have in BiGG, VMH, KEGG or MetaCyc, so a group may be only a fragment of its pathway.

reaction | equation | compartment | EC | gene rule | PMID
PAS_chr2-2_0290_M8_GNG_G4_mature_GLER3_final demand | PAS_chr2-2_0290_mature [endoplasmic reticulum] -> PAS_chr2-2_0290_folding [endoplasmic reticulum membrane] | several | - | - | -
FICYTCS_no_1_fwd_complex_formation | PAS_chr2-2_0293_folding [cell envelope] + PAS_chr2-2_0290_folding [endoplasmic reticulum membrane] -> FICYTCS_no_1_fwd_complex [cytoplasm] | several | - | - | -
PAS_chr2-2_0293_Post_translation_PSTA_sec_BIP_NEFS_complex | 7 H2O [cytoplasm] + 7 ATP [cytoplasm] + PAS_chr2-2_0293_translocate_3 [cytoplasm] -> 7 H+ [cytoplasm] + 7 Phosphate [cytoplasm] + 7 ADP [cytoplasm] + PAS_chr2-2_0293 [endoplasmic reticulum] | several | - | - | -
PAS_chr2-2_0293_Signal peptidase | H2O [cytoplasm] + PAS_chr2-2_0293_translocate_3 [cytoplasm] -> PAS_chr2-2_0293 [endoplasmic reticulum] + PAS_chr2-2_0293_sp [endoplasmic reticulum] | several | - | - | -
PAS_chr2-2_0293_export sp to cytosol | PAS_chr2-2_0293_sp [endoplasmic reticulum] -> PAS_chr2-2_0293_sp [cytoplasm] | several | - | - | -
PAS_chr2-2_0293_OG_M1_Survaliancecplx formation of misfoled protein_Yos9p_Hrd1p_Hrd3p | 8 Ubiquitin_for_Transfer [cytoplasm] + PAS_chr2-2_0293_OG_M1_misf_G5 [endoplasmic reticulum] -> 8 Ubiquitin [cytoplasm] + PAS_chr2-2_0293_OG_M1_misf_G6 [cytoplasm] | several | - | - | -
PAS chr2-2 0293 OG M1 ERAD sec Dsk2p Rad23p Png1p Uba1p complex | PAS_chr2-2_0293_OG_M1_misf_G6 [cytoplasm] -> D-Mannose [endoplasmic reticulum] + PAS_chr2-2_0293_misfolding [cytoplasm] | several | - | - | -
PAS_chr2-2_0293_OG_M1_COPII_common_ERGLA_Sec12p_Sar1p_Sec23p_Sec24p_Erv29p COPII formation | PAS_chr2-2_0293_OG_M1_COP_coated [endoplasmic reticulum] -> PAS_chr2-2_0293_OG_M1_COP_coated [cytoplasm] | several | - | - | -
PAS_chr2-2_0293_OG_M1_COPII_common_ERGLA_Ypt1p_Uso1p_Bet3p_Bet5p_Trs20p_Trs23p_Trs31p_Trs33p COPII fusion | H2O [cytoplasm] + GTP [cytoplasm] + PAS_chr2-2_0293_OG_M1_COP_coated [cytoplasm] -> H+ [cytoplasm] + Phosphate [cytoplasm] + GDP [cytoplasm] + PAS_chr2-2_0293_OG_M1 [Golgi] | several | - | - | -
PAS chr2-2 0293 OG M1 GOG G1 mature LDSV Arf1p Sec3p Sec5p Sec6p Sec8p Sec10p Sec15p Exo70p Exo84p Sec4p Chc1p Clc1p | H2O [cytoplasm] + GTP [cytoplasm] + PAS_chr2-2_0293_OG_M1_GOG_G1_mature [Golgi] -> H+ [cytoplasm] + Phosphate [cytoplasm] + GDP [cytoplasm] + PAS_chr2-2_0293_folding [cell envelope] | several | - | - | -
Importing PAS_chr2-2_0294 into m | PAS_chr2-2_0294_peptide [cytoplasm] -> PAS_chr2-2_0294_peptide [mitochondrion] | several | - | - | -
export PAS_chr2-2_0294 subunit from m | PAS_chr2-2_0294_subunit [mitochondrion] -> PAS_chr2-2_0294_subunit [cytoplasm] | several | - | - | -
export PAS_chr2-2_0294 subunit from m | PAS_chr2-2_0294_subunit [mitochondrion] -> PAS_chr2-2_0294_subunit [cytoplasm] | several | - | - | -
Importing PAS_chr2-2_0303 into m | PAS_chr2-2_0303_peptide [cytoplasm] -> PAS_chr2-2_0303_peptide [mitochondrion] | several | - | - | -
export PAS_chr2-2_0303 subunit from m | PAS_chr2-2_0303_subunit [mitochondrion] -> PAS_chr2-2_0303_subunit [cytoplasm] | several | - | - | -
export PAS_chr2-2_0303 subunit from m | PAS_chr2-2_0303_subunit [mitochondrion] -> PAS_chr2-2_0303_subunit [cytoplasm] | several | - | - | -
PAS_chr2-2_0330_Post_translation_PSTA_sec_BIP_NEFS_complex | 9 H2O [cytoplasm] + 9 ATP [cytoplasm] + PAS_chr2-2_0330_translocate_3 [cytoplasm] -> 9 H+ [cytoplasm] + 9 Phosphate [cytoplasm] + 9 ADP [cytoplasm] + PAS_chr2-2_0330 [endoplasmic reticulum] | several | - | - | -
PAS_chr2-2_0330_Signal peptidase | H2O [cytoplasm] + PAS_chr2-2_0330_translocate_3 [cytoplasm] -> PAS_chr2-2_0330 [endoplasmic reticulum] + PAS_chr2-2_0330_sp [endoplasmic reticulum] | several | - | - | -
PAS_chr2-2_0330_export sp to cytosol | PAS_chr2-2_0330_sp [endoplasmic reticulum] -> PAS_chr2-2_0330_sp [cytoplasm] | several | - | - | -
PAS chr2-2 0330 M9 ERADM sec Sbh1p Sss1p Ssh1p Cdc48p Ubx2p Ufd1p Npl4p complex | 8 Ubiquitin_for_Transfer [cytoplasm] + PAS_chr2-2_0330_M9_misf_G5 [endoplasmic reticulum] -> 8 Ubiquitin [cytoplasm] + PAS_chr2-2_0330_M9_misf_G6 [cytoplasm] | several | - | - | -
PAS chr2-2 0330 M9 ERAD sec Dsk2p Rad23p Png1p Uba1p complex | PAS_chr2-2_0330_M9_misf_G6 [cytoplasm] -> 2 N-Acetyl-D-glucosamine 1-phosphate [cytoplasm] + 7 D-Mannose [endoplasmic reticulum] + PAS_chr2-2_0330_misfolding [cytoplasm] | several | - | - | -
PAS_chr2-2_0330_M8_COPII_common_ERGLA_Sec12p_Sar1p_Sec23p_Sec24p_Erv29p COPII formation | PAS_chr2-2_0330_M8_COP_coated [endoplasmic reticulum] -> PAS_chr2-2_0330_M8_COP_coated [cytoplasm] | several | - | - | -
PAS_chr2-2_0330_M8_COPII_common_ERGLA_Ypt1p_Uso1p_bug1p_Bet3p_Bet5p_Trs20p_Trs23p_Trs31p_Trs33p COPII fusion | H2O [cytoplasm] + GTP [cytoplasm] + PAS_chr2-2_0330_M8_COP_coated [cytoplasm] -> H+ [cytoplasm] + Phosphate [cytoplasm] + GDP [cytoplasm] + PAS_chr2-2_0330_M8 [Golgi] | several | - | - | -
PAS chr2-2 0330 M8 GNG G4 mature GLER COPI formation Arf1p Gea2p Rer1p Erd2p Cop1p Sec26p Sec27p Sec21p Ret2p Sec28p Ret3p | 2 H2O [cytoplasm] + 2 GTP [cytoplasm] + PAS_chr2-2_0330_M8_GNG_G4_mature [Golgi] -> 2 H+ [cytoplasm] + 2 Phosphate [cytoplasm] + 2 GDP [cytoplasm] + PAS_chr2-2_0330_M8_GNG_G4_mature_COPI_G1 [cytoplasm] | several | - | - | -
PAS chr2-2 0330 M8 GNG G4 mature GLER COPI uncoating and fission Rer1p Ret2p Cop1p Sec27p Sec21p Bet1p | PAS_chr2-2_0330_M8_GNG_G4_mature_COPI_G1 [cytoplasm] -> PAS_chr2-2_0330_mature [endoplasmic reticulum] | several | - | - | -
PAS_chr2-2_0330_M8_GNG_G4_mature_GLER3_final demand | PAS_chr2-2_0330_mature [endoplasmic reticulum] -> PAS_chr2-2_0330_folding [endoplasmic reticulum membrane] | several | - | - | -
IPCS116_PP_no_1_fwd_complex_formation | PAS_chr2-2_0330_folding [endoplasmic reticulum membrane] -> IPCS116_PP_no_1_fwd_complex [cytoplasm] | several | - | - | -
IPCS118_PP_no_1_fwd_complex_formation | PAS_chr2-2_0330_folding [endoplasmic reticulum membrane] -> IPCS118_PP_no_1_fwd_complex [cytoplasm] | several | - | - | -
IPCS424_PP_no_1_fwd_complex_formation | PAS_chr2-2_0330_folding [endoplasmic reticulum membrane] -> IPCS424_PP_no_1_fwd_complex [cytoplasm] | several | - | - | -
IPCS426_PP_no_1_fwd_complex_formation | PAS_chr2-2_0330_folding [endoplasmic reticulum membrane] -> IPCS426_PP_no_1_fwd_complex [cytoplasm] | several | - | - | -
IPCS124_PP_no_1_fwd_complex_formation | PAS_chr2-2_0330_folding [endoplasmic reticulum membrane] -> IPCS124_PP_no_1_fwd_complex [cytoplasm] | several | - | - | -
IPCS126_PP_no_1_fwd_complex_formation | PAS_chr2-2_0330_folding [endoplasmic reticulum membrane] -> IPCS126_PP_no_1_fwd_complex [cytoplasm] | several | - | - | -
IPCS224_PP_no_1_fwd_complex_formation | PAS_chr2-2_0330_folding [endoplasmic reticulum membrane] -> IPCS224_PP_no_1_fwd_complex [cytoplasm] | several | - | - | -
IPCS226_PP_no_1_fwd_complex_formation | PAS_chr2-2_0330_folding [endoplasmic reticulum membrane] -> IPCS226_PP_no_1_fwd_complex [cytoplasm] | several | - | - | -
IPCS324_PP_no_1_fwd_complex_formation | PAS_chr2-2_0330_folding [endoplasmic reticulum membrane] -> IPCS324_PP_no_1_fwd_complex [cytoplasm] | several | - | - | -
IPCS326_PP_no_1_fwd_complex_formation | PAS_chr2-2_0330_folding [endoplasmic reticulum membrane] -> IPCS326_PP_no_1_fwd_complex [cytoplasm] | several | - | - | -
Importing PAS_chr2-2_0338 into p | PAS_chr2-2_0338_peptide [cytoplasm] -> PAS_chr2-2_0338_peptide [peroxisome] | several | - | - | -
export PAS_chr2-2_0338 subunit from p | PAS_chr2-2_0338_subunit [peroxisome] -> PAS_chr2-2_0338_subunit [cytoplasm] | several | - | - | -
export PAS_chr2-2_0338 subunit from p | PAS_chr2-2_0338_subunit [peroxisome] -> PAS_chr2-2_0338_subunit [cytoplasm] | several | - | - | -
Importing PAS_chr2-2_0343 into vm | PAS_chr2-2_0343_peptide [cytoplasm] -> PAS_chr2-2_0343_peptide [vacuolar membrane] | several | - | - | -
export PAS_chr2-2_0343 subunit from vm | PAS_chr2-2_0343_subunit [vacuolar membrane] -> PAS_chr2-2_0343_subunit [cytoplasm] | several | - | - | -
export PAS_chr2-2_0343 subunit from vm | PAS_chr2-2_0343_subunit [vacuolar membrane] -> PAS_chr2-2_0343_subunit [cytoplasm] | several | - | - | -
PAS_chr2-2_0346_Post_translation_PSTB_sec_Get1_Get2_complex | PAS_chr2-2_0346_translocate_2 [cytoplasm] -> PAS_chr2-2_0346 [endoplasmic reticulum] | several | - | - | -
PAS chr2-2 0346 GPI G6 ERADM sec Sbh1p Sss1p Ssh1p Cdc48p Ubx2p Ufd1p Npl4p complex | 8 Ubiquitin_for_Transfer [cytoplasm] + PAS_chr2-2_0346_GPI_G6_misf_G5 [endoplasmic reticulum] -> 8 Ubiquitin [cytoplasm] + PAS_chr2-2_0346_GPI_G6_misf_G6 [cytoplasm] | several | - | - | -
PAS_chr2-2_0346_GPI_G6_COPII_GPI_ERGLB_Sec13p_Sec31p_Sec16p_Sed4p_Sec5p_Sec17p COPII formation | PAS_chr2-2_0346_GPI_G6_GPI_G1_COP [endoplasmic reticulum] -> PAS_chr2-2_0346_GPI_G6_GPI_G2_COP [cytoplasm] | several | - | - | -
PAS_chr2-2_0346_GPI_G6_COPII_GPI_ERGLB_Ypt1p_Uso1p_Bet3p_Bet5p_Trs20p_Trs23p_Trs31p_Trs33p_complex COPII fusion | H2O [cytoplasm] + GTP [cytoplasm] + PAS_chr2-2_0346_GPI_G6_GPI_G2_COP [cytoplasm] -> H+ [cytoplasm] + Phosphate [cytoplasm] + GDP [cytoplasm] + PAS_chr2-2_0346_GPI_G6 [Golgi] | several | - | - | -
PAS chr2-2 0346 GPI G6 mature GLER COPI formation Arf1p Gea2p Rer1p Erd2p Cop1p Sec26p Sec27p Sec21p Ret2p Sec28p Ret3p | 2 H2O [cytoplasm] + 2 GTP [cytoplasm] + PAS_chr2-2_0346_GPI_G6_mature [Golgi] -> 2 H+ [cytoplasm] + 2 Phosphate [cytoplasm] + 2 GDP [cytoplasm] + PAS_chr2-2_0346_GPI_G6_mature_COPI_G1 [cytoplasm] | several | - | - | -
PAS chr2-2 0346 GPI G6 mature GLER COPI uncoating and fission Rer1p Ret2p Cop1p Sec27p Sec21p Bet1p | PAS_chr2-2_0346_GPI_G6_mature_COPI_G1 [cytoplasm] -> PAS_chr2-2_0346_mature [endoplasmic reticulum] | several | - | - | -
PAS_chr2-2_0346_GPI_G6_mature_GLER3_final demand | PAS_chr2-2_0346_mature [endoplasmic reticulum] -> PAS_chr2-2_0346_folding [endoplasmic reticulum membrane] | several | - | - | -
Importing PAS_chr2-2_0349 into n | PAS_chr2-2_0349_peptide [cytoplasm] -> PAS_chr2-2_0349_peptide [nucleus] | several | - | - | -
export PAS_chr2-2_0349 subunit from n | PAS_chr2-2_0349_subunit [nucleus] -> PAS_chr2-2_0349_subunit [cytoplasm] | several | - | - | -
export PAS_chr2-2_0349 subunit from n | PAS_chr2-2_0349_subunit [nucleus] -> PAS_chr2-2_0349_subunit [cytoplasm] | several | - | - | -
PAS_chr2-2_0355_Post_translation_PSTA_sec_BIP_NEFS_complex | 7 H2O [cytoplasm] + 7 ATP [cytoplasm] + PAS_chr2-2_0355_translocate_3 [cytoplasm] -> 7 H+ [cytoplasm] + 7 Phosphate [cytoplasm] + 7 ADP [cytoplasm] + PAS_chr2-2_0355 [endoplasmic reticulum] | several | - | - | -
PAS_chr2-2_0355_Signal peptidase | H2O [cytoplasm] + PAS_chr2-2_0355_translocate_3 [cytoplasm] -> PAS_chr2-2_0355 [endoplasmic reticulum] + PAS_chr2-2_0355_sp [endoplasmic reticulum] | several | - | - | -
PAS_chr2-2_0355_export sp to cytosol | PAS_chr2-2_0355_sp [endoplasmic reticulum] -> PAS_chr2-2_0355_sp [cytoplasm] | several | - | - | -
PAS_chr2-2_0355_Survaliancecplx formation of misfoled protein_Yos9p_Hrd1p_Hrd3p | 8 Ubiquitin_for_Transfer [cytoplasm] + PAS_chr2-2_0355_misf_G5 [endoplasmic reticulum] -> 8 Ubiquitin [cytoplasm] + PAS_chr2-2_0355_misf_G6 [cytoplasm] | several | - | - | -
PAS_chr2-2_0355_COPII_common_ERGLA_Sec12p_Sar1p_Sec23p_Sec24p_Erv29p COPII formation | PAS_chr2-2_0355_COP_coated [endoplasmic reticulum] -> PAS_chr2-2_0355_COP_coated [cytoplasm] | several | - | - | -
PAS_chr2-2_0355_COPII_common_ERGLA_Ypt1p_Uso1p_bug1p_Bet3p_Bet5p_Trs20p_Trs23p_Trs31p_Trs33p COPII fusion | H2O [cytoplasm] + GTP [cytoplasm] + PAS_chr2-2_0355_COP_coated [cytoplasm] -> H+ [cytoplasm] + Phosphate [cytoplasm] + GDP [cytoplasm] + PAS_chr2-2_0355 [Golgi] | several | - | - | -
PAS chr2-2 0355 mature transportFromGolgiToOthercompartment | PAS_chr2-2_0355_mature [Golgi] -> PAS_chr2-2_0355_folding [mitochondrion] | several | - | - | -
CRNCARtm_no_1_fwd_complex_formation | PAS_chr2-2_0355_folding [mitochondrion] -> CRNCARtm_no_1_fwd_complex [cytoplasm] | several | - | - | -
CSNATm_no_2_fwd_complex_formation | PAS_chr2-2_0355_folding [mitochondrion] -> CSNATm_no_2_fwd_complex [cytoplasm] | several | - | - | -
CSNATm_no_2_rvs_complex_formation | PAS_chr2-2_0355_folding [mitochondrion] -> CSNATm_no_2_rvs_complex [cytoplasm] | several | - | - | -
PAS_chr2-2_0357_Post_translation_PSTA_sec_BIP_NEFS_complex | 10 H2O [cytoplasm] + 10 ATP [cytoplasm] + PAS_chr2-2_0357_translocate_3 [cytoplasm] -> 10 H+ [cytoplasm] + 10 Phosphate [cytoplasm] + 10 ADP [cytoplasm] + PAS_chr2-2_0357 [endoplasmic reticulum] | several | - | - | -
PAS_chr2-2_0357_Signal peptidase | H2O [cytoplasm] + PAS_chr2-2_0357_translocate_3 [cytoplasm] -> PAS_chr2-2_0357 [endoplasmic reticulum] + PAS_chr2-2_0357_sp [endoplasmic reticulum] | several | - | - | -
PAS_chr2-2_0357_export sp to cytosol | PAS_chr2-2_0357_sp [endoplasmic reticulum] -> PAS_chr2-2_0357_sp [cytoplasm] | several | - | - | -
PAS_chr2-2_0357_ERADM_sec_Sbh1p_Sss1p_Ssh1p_Cdc48p_Ubx2p_Ufd1p_Npl4p_complex | 8 Ubiquitin_for_Transfer [cytoplasm] + PAS_chr2-2_0357_misf_G5 [endoplasmic reticulum] -> 8 Ubiquitin [cytoplasm] + PAS_chr2-2_0357_misf_G6 [cytoplasm] | several | - | - | -
PAS_chr2-2_0357_COPII_common_ERGLA_Sec12p_Sar1p_Sec23p_Sec24p_Erv29p COPII formation | PAS_chr2-2_0357_COP_coated [endoplasmic reticulum] -> PAS_chr2-2_0357_COP_coated [cytoplasm] | several | - | - | -
PAS_chr2-2_0357_COPII_common_ERGLA_Ypt1p_Uso1p_bug1p_Bet3p_Bet5p_Trs20p_Trs23p_Trs31p_Trs33p COPII fusion | H2O [cytoplasm] + GTP [cytoplasm] + PAS_chr2-2_0357_COP_coated [cytoplasm] -> H+ [cytoplasm] + Phosphate [cytoplasm] + GDP [cytoplasm] + PAS_chr2-2_0357 [Golgi] | several | - | - | -
PAS chr2-2 0357 mature GLER COPI formation Arf1p Gea2p Rer1p Erd2p Cop1p Sec26p Sec27p Sec21p Ret2p Sec28p Ret3p | 2 H2O [cytoplasm] + 2 GTP [cytoplasm] + PAS_chr2-2_0357_mature [Golgi] -> 2 H+ [cytoplasm] + 2 Phosphate [cytoplasm] + 2 GDP [cytoplasm] + PAS_chr2-2_0357_mature_COPI_G1 [cytoplasm] | several | - | - | -
PAS chr2-2 0357 mature GLER COPI uncoating and fission Rer1p Ret2p Cop1p Sec27p Sec21p Bet1p | PAS_chr2-2_0357_mature_COPI_G1 [cytoplasm] -> PAS_chr2-2_0357_mature [endoplasmic reticulum] | several | - | - | -
PAS_chr2-2_0357_mature_GLER3_final demand | PAS_chr2-2_0357_mature [endoplasmic reticulum] -> PAS_chr2-2_0357_folding [endoplasmic reticulum membrane] | several | - | - | -
DAGCPT_PP_no_1_fwd_complex_formation | PAS_chr2-2_0357_folding [endoplasmic reticulum membrane] -> DAGCPT_PP_no_1_fwd_complex [cytoplasm] | several | - | - | -
ETHAPT_PP_no_1_fwd_complex_formation | PAS_chr2-2_0357_folding [endoplasmic reticulum membrane] -> ETHAPT_PP_no_1_fwd_complex [cytoplasm] | several | - | - | -
ETHAPT_PP_no_1_rvs_complex_formation | PAS_chr2-2_0357_folding [endoplasmic reticulum membrane] -> ETHAPT_PP_no_1_rvs_complex [cytoplasm] | several | - | - | -
Importing PAS_chr2-2_0366 into m | PAS_chr2-2_0366_peptide [cytoplasm] -> PAS_chr2-2_0366_peptide [mitochondrion] | several | - | - | -
export PAS_chr2-2_0366 subunit from m | PAS_chr2-2_0366_subunit [mitochondrion] -> PAS_chr2-2_0366_subunit [cytoplasm] | several | - | - | -
export PAS_chr2-2_0366 subunit from m | PAS_chr2-2_0366_subunit [mitochondrion] -> PAS_chr2-2_0366_subunit [cytoplasm] | several | - | - | -
Importing PAS_chr2-2_0380 into m | PAS_chr2-2_0380_peptide [cytoplasm] -> PAS_chr2-2_0380_peptide [mitochondrion] | several | - | - | -
export PAS_chr2-2_0380 subunit from m | PAS_chr2-2_0380_subunit [mitochondrion] -> PAS_chr2-2_0380_subunit [cytoplasm] | several | - | - | -
export PAS_chr2-2_0380 subunit from m | PAS_chr2-2_0380_subunit [mitochondrion] -> PAS_chr2-2_0380_subunit [cytoplasm] | several | - | - | -
Importing PAS_chr2-2_0387 into n | PAS_chr2-2_0387_peptide [cytoplasm] -> PAS_chr2-2_0387_peptide [nucleus] | several | - | - | -
export PAS_chr2-2_0387 subunit from n | PAS_chr2-2_0387_subunit [nucleus] -> PAS_chr2-2_0387_subunit [cytoplasm] | several | - | - | -
export PAS_chr2-2_0387 subunit from n | PAS_chr2-2_0387_subunit [nucleus] -> PAS_chr2-2_0387_subunit [cytoplasm] | several | - | - | -
PAS_chr2-2_0391_Post_translation_PSTA_sec_BIP_NEFS_complex | 12 H2O [cytoplasm] + 12 ATP [cytoplasm] + PAS_chr2-2_0391_translocate_3 [cytoplasm] -> 12 H+ [cytoplasm] + 12 Phosphate [cytoplasm] + 12 ADP [cytoplasm] + PAS_chr2-2_0391 [endoplasmic reticulum] | several | - | - | -
PAS_chr2-2_0391_Signal peptidase | H2O [cytoplasm] + PAS_chr2-2_0391_translocate_3 [cytoplasm] -> PAS_chr2-2_0391 [endoplasmic reticulum] + PAS_chr2-2_0391_sp [endoplasmic reticulum] | several | - | - | -
PAS_chr2-2_0391_export sp to cytosol | PAS_chr2-2_0391_sp [endoplasmic reticulum] -> PAS_chr2-2_0391_sp [cytoplasm] | several | - | - | -
PAS_chr2-2_0391_M9_Survaliancecplx formation of misfoled protein_Yos9p_Hrd1p_Hrd3p | 8 Ubiquitin_for_Transfer [cytoplasm] + PAS_chr2-2_0391_M9_misf_G5 [endoplasmic reticulum] -> 8 Ubiquitin [cytoplasm] + PAS_chr2-2_0391_M9_misf_G6 [cytoplasm] | several | - | - | -
PAS chr2-2 0391 M9 ERAD sec Dsk2p Rad23p Png1p Uba1p complex | PAS_chr2-2_0391_M9_misf_G6 [cytoplasm] -> 2 N-Acetyl-D-glucosamine 1-phosphate [cytoplasm] + 7 D-Mannose [endoplasmic reticulum] + PAS_chr2-2_0391_misfolding [cytoplasm] | several | - | - | -
PAS_chr2-2_0391_M8_COPII_common_ERGLA_Sec12p_Sar1p_Sec23p_Sec24p_Erv29p COPII formation | PAS_chr2-2_0391_M8_COP_coated [endoplasmic reticulum] -> PAS_chr2-2_0391_M8_COP_coated [cytoplasm] | several | - | - | -
PAS_chr2-2_0391_M8_COPII_common_ERGLA_Ypt1p_Uso1p_bug1p_Bet3p_Bet5p_Trs20p_Trs23p_Trs31p_Trs33p COPII fusion | H2O [cytoplasm] + GTP [cytoplasm] + PAS_chr2-2_0391_M8_COP_coated [cytoplasm] -> H+ [cytoplasm] + Phosphate [cytoplasm] + GDP [cytoplasm] + PAS_chr2-2_0391_M8 [Golgi] | several | - | - | -
PAS chr2-2 0391 M8 GNG G4 mature LDSV Arf1p Sec3p Sec5p Sec6p Sec8p Sec10p Sec15p Exo70p Exo84p Sec4p Chc1p Clc1p | H2O [cytoplasm] + GTP [cytoplasm] + PAS_chr2-2_0391_M8_GNG_G4_mature [Golgi] -> H+ [cytoplasm] + Phosphate [cytoplasm] + GDP [cytoplasm] + PAS_chr2-2_0391_folding [cell envelope] | several | - | - | -
NH4t_no_2_fwd_complex_formation | PAS_chr2-2_0391_folding [cell envelope] -> NH4t_no_2_fwd_complex [cytoplasm] | several | - | - | -
NH4t_no_2_rvs_complex_formation | PAS_chr2-2_0391_folding [cell envelope] -> NH4t_no_2_rvs_complex [cytoplasm] | several | - | - | -
Importing PAS_chr2-2_0401 into n | PAS_chr2-2_0401_peptide [cytoplasm] -> PAS_chr2-2_0401_peptide [nucleus] | several | - | - | -
export PAS_chr2-2_0401 subunit from n | PAS_chr2-2_0401_subunit [nucleus] -> PAS_chr2-2_0401_subunit [cytoplasm] | several | - | - | -
export PAS_chr2-2_0401 subunit from n | PAS_chr2-2_0401_subunit [nucleus] -> PAS_chr2-2_0401_subunit [cytoplasm] | several | - | - | -
Importing PAS_chr2-2_0407 into m | PAS_chr2-2_0407_peptide [cytoplasm] -> PAS_chr2-2_0407_peptide [mitochondrion] | several | - | - | -
export PAS_chr2-2_0407 subunit from m | PAS_chr2-2_0407_subunit [mitochondrion] -> PAS_chr2-2_0407_subunit [cytoplasm] | several | - | - | -
export PAS_chr2-2_0407 subunit from m | PAS_chr2-2_0407_subunit [mitochondrion] -> PAS_chr2-2_0407_subunit [cytoplasm] | several | - | - | -
Importing PAS_chr2-2_0420 into vm | PAS_chr2-2_0420_peptide [cytoplasm] -> PAS_chr2-2_0420_peptide [vacuolar membrane] | several | - | - | -
export PAS_chr2-2_0420 subunit from vm | PAS_chr2-2_0420_subunit [vacuolar membrane] -> PAS_chr2-2_0420_subunit [cytoplasm] | several | - | - | -
export PAS_chr2-2_0420 subunit from vm | PAS_chr2-2_0420_subunit [vacuolar membrane] -> PAS_chr2-2_0420_subunit [cytoplasm] | several | - | - | -
Importing PAS_chr2-2_0431 into n | PAS_chr2-2_0431_peptide [cytoplasm] -> PAS_chr2-2_0431_peptide [nucleus] | several | - | - | -
export PAS_chr2-2_0431 subunit from n | PAS_chr2-2_0431_subunit [nucleus] -> PAS_chr2-2_0431_subunit [cytoplasm] | several | - | - | -
export PAS_chr2-2_0431 subunit from n | PAS_chr2-2_0431_subunit [nucleus] -> PAS_chr2-2_0431_subunit [cytoplasm] | several | - | - | -
Importing PAS_chr2-2_0434 into n | PAS_chr2-2_0434_peptide [cytoplasm] -> PAS_chr2-2_0434_peptide [nucleus] | several | - | - | -
export PAS_chr2-2_0434 subunit from n | PAS_chr2-2_0434_subunit [nucleus] -> PAS_chr2-2_0434_subunit [cytoplasm] | several | - | - | -
export PAS_chr2-2_0434 subunit from n | PAS_chr2-2_0434_subunit [nucleus] -> PAS_chr2-2_0434_subunit [cytoplasm] | several | - | - | -
Importing PAS_chr2-2_0462 into m | PAS_chr2-2_0462_peptide [cytoplasm] -> PAS_chr2-2_0462_peptide [mitochondrion] | several | - | - | -
export PAS_chr2-2_0462 subunit from m | PAS_chr2-2_0462_subunit [mitochondrion] -> PAS_chr2-2_0462_subunit [cytoplasm] | several | - | - | -
export PAS_chr2-2_0462 subunit from m | PAS_chr2-2_0462_subunit [mitochondrion] -> PAS_chr2-2_0462_subunit [cytoplasm] | several | - | - | -
PAS_chr2-2_0481 Signal peptidase | H2O [cytoplasm] + PAS_chr2-2_0481_translocate_3 [cytoplasm] -> PAS_chr2-2_0481 [endoplasmic reticulum] + PAS_chr2-2_0481_sp [endoplasmic reticulum] | several | - | - | -
PAS_chr2-2_0481_export sp to cytosol | PAS_chr2-2_0481_sp [endoplasmic reticulum] -> PAS_chr2-2_0481_sp [cytoplasm] | several | - | - | -
PAS_chr2-2_0481_OG_M1_M9_Survaliancecplx formation of misfoled protein_Yos9p_Hrd1p_Hrd3p | 8 Ubiquitin_for_Transfer [cytoplasm] + PAS_chr2-2_0481_OG_M1_M9_misf_G5 [endoplasmic reticulum] -> 8 Ubiquitin [cytoplasm] + PAS_chr2-2_0481_OG_M1_M9_misf_G6 [cytoplasm] | several | - | - | -
PAS chr2-2 0481 OG M1 M9 ERAD sec Dsk2p Rad23p Png1p Uba1p complex | PAS_chr2-2_0481_OG_M1_M9_misf_G6 [cytoplasm] -> 6 N-Acetyl-D-glucosamine 1-phosphate [cytoplasm] + 22 D-Mannose [endoplasmic reticulum] + PAS_chr2-2_0481_misfolding [cytoplasm] | several | - | - | -
PAS_chr2-2_0481_OG_M1_M8_COPII_common_ERGLA_Sec12p_Sar1p_Sec23p_Sec24p_Erv29p COPII formation | PAS_chr2-2_0481_OG_M1_M8_COP_coated [endoplasmic reticulum] -> PAS_chr2-2_0481_OG_M1_M8_COP_coated [cytoplasm] | several | - | - | -
PAS_chr2-2_0481_OG_M1_M8_COPII_common_ERGLA_Ypt1p_Uso1p_Bet3p_Bet5p_Trs20p_Trs23p_Trs31p_Trs33p COPII fusion | H2O [cytoplasm] + GTP [cytoplasm] + PAS_chr2-2_0481_OG_M1_M8_COP_coated [cytoplasm] -> H+ [cytoplasm] + Phosphate [cytoplasm] + GDP [cytoplasm] + PAS_chr2-2_0481_OG_M1_M8 [Golgi] | several | - | - | -
PAS chr2-2 0481 OG M1 M8 GNG G4 GOG G1 mature HDSVI Arf1p Pep12p Swa2p Chc1p Clc1p Apl4p Apl2p Apm1p Aps1p | H2O [cytoplasm] + GTP [cytoplasm] + PAS_chr2-2_0481_OG_M1_M8_GNG_G4_GOG_G1_mature [Golgi] -> H+ [cytoplasm] + Phosphate [cytoplasm] + GDP [cytoplasm] + PAS_chr2-2_0481_OG_M1_M8_GNG_G4_GOG_G1_mature [cell envelope] | several | - | - | -
PAS chr2-2 0481 OG M1 M8 GNG G4 GOG G1 mature HDSVII Vps1p Chc1p Clc1p | H2O [cytoplasm] + GTP [cytoplasm] + PAS_chr2-2_0481_OG_M1_M8_GNG_G4_GOG_G1_mature [cell envelope] -> H+ [cytoplasm] + Phosphate [cytoplasm] + GDP [cytoplasm] + PAS_chr2-2_0481_folding [extracellular] | several | - | - | -
ASNNe_no_1_fwd_complex_formation | PAS_chr2-2_0481_folding [extracellular] -> ASNNe_no_1_fwd_complex [cytoplasm] | several | - | - | -
ASNN_no_2_fwd_complex_formation | PAS_chr2-2_0481_folding [extracellular] -> ASNN_no_2_fwd_complex [cytoplasm] | several | - | - | -
Importing PAS_chr2-2_0492 into m | PAS_chr2-2_0492_peptide [cytoplasm] -> PAS_chr2-2_0492_peptide [mitochondrion] | several | - | - | -
export PAS_chr2-2_0492 subunit from m | PAS_chr2-2_0492_subunit [mitochondrion] -> PAS_chr2-2_0492_subunit [cytoplasm] | several | - | - | -
export PAS_chr2-2_0492 subunit from m | PAS_chr2-2_0492_subunit [mitochondrion] -> PAS_chr2-2_0492_subunit [cytoplasm] | several | - | - | -
Importing PAS_chr2-2_0494 into n | PAS_chr2-2_0494_peptide [cytoplasm] -> PAS_chr2-2_0494_peptide [nucleus] | several | - | - | -
export PAS_chr2-2_0494 subunit from n | PAS_chr2-2_0494_subunit [nucleus] -> PAS_chr2-2_0494_subunit [cytoplasm] | several | - | - | -
export PAS_chr2-2_0494 subunit from n | PAS_chr2-2_0494_subunit [nucleus] -> PAS_chr2-2_0494_subunit [cytoplasm] | several | - | - | -
Importing PAS_chr2-2_0496 into m | PAS_chr2-2_0496_peptide [cytoplasm] -> PAS_chr2-2_0496_peptide [mitochondrion] | several | - | - | -
export PAS_chr2-2_0496 subunit from m | PAS_chr2-2_0496_subunit [mitochondrion] -> PAS_chr2-2_0496_subunit [cytoplasm] | several | - | - | -
export PAS_chr2-2_0496 subunit from m | PAS_chr2-2_0496_subunit [mitochondrion] -> PAS_chr2-2_0496_subunit [cytoplasm] | several | - | - | -
PAS_chr3_0018_Post_translation_PSTA_sec_BIP_NEFS_complex | 14 H2O [cytoplasm] + 14 ATP [cytoplasm] + PAS_chr3_0018_translocate_3 [cytoplasm] -> 14 H+ [cytoplasm] + 14 Phosphate [cytoplasm] + 14 ADP [cytoplasm] + PAS_chr3_0018 [endoplasmic reticulum] | several | - | - | -
PAS_chr3_0018_Signal peptidase | H2O [cytoplasm] + PAS_chr3_0018_translocate_3 [cytoplasm] -> PAS_chr3_0018 [endoplasmic reticulum] + PAS_chr3_0018_sp [endoplasmic reticulum] | several | - | - | -
PAS_chr3_0018_export sp to cytosol | PAS_chr3_0018_sp [endoplasmic reticulum] -> PAS_chr3_0018_sp [cytoplasm] | several | - | - | -
PAS_chr3_0018_OG_M1_M9_Survaliancecplx formation of misfoled protein_Yos9p_Hrd1p_Hrd3p | 8 Ubiquitin_for_Transfer [cytoplasm] + PAS_chr3_0018_OG_M1_M9_misf_G5 [endoplasmic reticulum] -> 8 Ubiquitin [cytoplasm] + PAS_chr3_0018_OG_M1_M9_misf_G6 [cytoplasm] | several | - | - | -
PAS chr3 0018 OG M1 M9 ERAD sec Dsk2p Rad23p Png1p Uba1p complex | PAS_chr3_0018_OG_M1_M9_misf_G6 [cytoplasm] -> 2 N-Acetyl-D-glucosamine 1-phosphate [cytoplasm] + 10 D-Mannose [endoplasmic reticulum] + PAS_chr3_0018_misfolding [cytoplasm] | several | - | - | -
PAS_chr3_0018_OG_M1_M8_COPII_common_ERGLA_Sec12p_Sar1p_Sec23p_Sec24p_Erv29p COPII formation | PAS_chr3_0018_OG_M1_M8_COP_coated [endoplasmic reticulum] -> PAS_chr3_0018_OG_M1_M8_COP_coated [cytoplasm] | several | - | - | -
PAS_chr3_0018_OG_M1_M8_COPII_common_ERGLA_Ypt1p_Uso1p_bug1p_Bet3p_Bet5p_Trs20p_Trs23p_Trs31p_Trs33p COPII fusion | H2O [cytoplasm] + GTP [cytoplasm] + PAS_chr3_0018_OG_M1_M8_COP_coated [cytoplasm] -> H+ [cytoplasm] + Phosphate [cytoplasm] + GDP [cytoplasm] + PAS_chr3_0018_OG_M1_M8 [Golgi] | several | - | - | -
PAS chr3 0018 OG M1 M8 GNG G4 GOG G1 mature LDSV Arf1p Sec3p Sec5p Sec6p Sec8p Sec10p Sec15p Exo70p Exo84p Sec4p Chc1p Clc1p | H2O [cytoplasm] + GTP [cytoplasm] + PAS_chr3_0018_OG_M1_M8_GNG_G4_GOG_G1_mature [Golgi] -> H+ [cytoplasm] + Phosphate [cytoplasm] + GDP [cytoplasm] + PAS_chr3_0018_folding [cell envelope] | several | - | - | -
METt2r_no_6_fwd_complex_formation | PAS_chr3_0018_folding [cell envelope] -> METt2r_no_6_fwd_complex [cytoplasm] | several | - | - | -
METt2r_no_6_rvs_complex_formation | PAS_chr3_0018_folding [cell envelope] -> METt2r_no_6_rvs_complex [cytoplasm] | several | - | - | -
PAS_chr3_0022_Post_translation_PSTA_sec_BIP_NEFS_complex | 15 H2O [cytoplasm] + 15 ATP [cytoplasm] + PAS_chr3_0022_translocate_3 [cytoplasm] -> 15 H+ [cytoplasm] + 15 Phosphate [cytoplasm] + 15 ADP [cytoplasm] + PAS_chr3_0022 [endoplasmic reticulum] | several | - | - | -
PAS_chr3_0022_Signal peptidase | H2O [cytoplasm] + PAS_chr3_0022_translocate_3 [cytoplasm] -> PAS_chr3_0022 [endoplasmic reticulum] + PAS_chr3_0022_sp [endoplasmic reticulum] | several | - | - | -
PAS_chr3_0022_export sp to cytosol | PAS_chr3_0022_sp [endoplasmic reticulum] -> PAS_chr3_0022_sp [cytoplasm] | several | - | - | -
PAS_chr3_0022_OG_M1_M9_Survaliancecplx formation of misfoled protein_Yos9p_Hrd1p_Hrd3p | 8 Ubiquitin_for_Transfer [cytoplasm] + PAS_chr3_0022_OG_M1_M9_misf_G5 [endoplasmic reticulum] -> 8 Ubiquitin [cytoplasm] + PAS_chr3_0022_OG_M1_M9_misf_G6 [cytoplasm] | several | - | - | -
PAS chr3 0022 OG M1 M9 ERAD sec Dsk2p Rad23p Png1p Uba1p complex | PAS_chr3_0022_OG_M1_M9_misf_G6 [cytoplasm] -> 4 N-Acetyl-D-glucosamine 1-phosphate [cytoplasm] + 15 D-Mannose [endoplasmic reticulum] + PAS_chr3_0022_misfolding [cytoplasm] | several | - | - | -
PAS_chr3_0022_OG_M1_M8_COPII_common_ERGLA_Sec12p_Sar1p_Sec23p_Sec24p_Erv29p COPII formation | PAS_chr3_0022_OG_M1_M8_COP_coated [endoplasmic reticulum] -> PAS_chr3_0022_OG_M1_M8_COP_coated [cytoplasm] | several | - | - | -
PAS_chr3_0022_OG_M1_M8_COPII_common_ERGLA_Ypt1p_Uso1p_bug1p_Bet3p_Bet5p_Trs20p_Trs23p_Trs31p_Trs33p COPII fusion | H2O [cytoplasm] + GTP [cytoplasm] + PAS_chr3_0022_OG_M1_M8_COP_coated [cytoplasm] -> H+ [cytoplasm] + Phosphate [cytoplasm] + GDP [cytoplasm] + PAS_chr3_0022_OG_M1_M8 [Golgi] | several | - | - | -
PAS chr3 0022 OG M1 M8 GNG G4 GOG G1 mature LDSV Arf1p Sec3p Sec5p Sec6p Sec8p Sec10p Sec15p Exo70p Exo84p Sec4p Chc1p Clc1p | H2O [cytoplasm] + GTP [cytoplasm] + PAS_chr3_0022_OG_M1_M8_GNG_G4_GOG_G1_mature [Golgi] -> H+ [cytoplasm] + Phosphate [cytoplasm] + GDP [cytoplasm] + PAS_chr3_0022_folding [cell envelope] | several | - | - | -
URAt2_no_1_fwd_complex_formation | PAS_chr3_0022_folding [cell envelope] -> URAt2_no_1_fwd_complex [cytoplasm] | several | - | - | -
URIt2_no_2_fwd_complex_formation | PAS_chr3_0022_folding [cell envelope] -> URIt2_no_2_fwd_complex [cytoplasm] | several | - | - | -
ALLTNti_no_3_fwd_complex_formation | PAS_chr3_0022_folding [cell envelope] -> ALLTNti_no_3_fwd_complex [cytoplasm] | several | - | - | -
PAS_chr3_0024_Post_translation_PSTA_sec_BIP_NEFS_complex | 17 H2O [cytoplasm] + 17 ATP [cytoplasm] + PAS_chr3_0024_translocate_3 [cytoplasm] -> 17 H+ [cytoplasm] + 17 Phosphate [cytoplasm] + 17 ADP [cytoplasm] + PAS_chr3_0024 [endoplasmic reticulum] | several | - | - | -
PAS_chr3_0024_Signal peptidase | H2O [cytoplasm] + PAS_chr3_0024_translocate_3 [cytoplasm] -> PAS_chr3_0024 [endoplasmic reticulum] + PAS_chr3_0024_sp [endoplasmic reticulum] | several | - | - | -
PAS_chr3_0024_export sp to cytosol | PAS_chr3_0024_sp [endoplasmic reticulum] -> PAS_chr3_0024_sp [cytoplasm] | several | - | - | -
PAS_chr3_0024_M9_Survaliancecplx formation of misfoled protein_Yos9p_Hrd1p_Hrd3p | 8 Ubiquitin_for_Transfer [cytoplasm] + PAS_chr3_0024_M9_misf_G5 [endoplasmic reticulum] -> 8 Ubiquitin [cytoplasm] + PAS_chr3_0024_M9_misf_G6 [cytoplasm] | several | - | - | -
PAS chr3 0024 M9 ERAD sec Dsk2p Rad23p Png1p Uba1p complex | PAS_chr3_0024_M9_misf_G6 [cytoplasm] -> 4 N-Acetyl-D-glucosamine 1-phosphate [cytoplasm] + 14 D-Mannose [endoplasmic reticulum] + PAS_chr3_0024_misfolding [cytoplasm] | several | - | - | -
PAS_chr3_0024_M8_COPII_common_ERGLA_Sec12p_Sar1p_Sec23p_Sec24p_Erv29p COPII formation | PAS_chr3_0024_M8_COP_coated [endoplasmic reticulum] -> PAS_chr3_0024_M8_COP_coated [cytoplasm] | several | - | - | -
PAS_chr3_0024_M8_COPII_common_ERGLA_Ypt1p_Uso1p_bug1p_Bet3p_Bet5p_Trs20p_Trs23p_Trs31p_Trs33p COPII fusion | H2O [cytoplasm] + GTP [cytoplasm] + PAS_chr3_0024_M8_COP_coated [cytoplasm] -> H+ [cytoplasm] + Phosphate [cytoplasm] + GDP [cytoplasm] + PAS_chr3_0024_M8 [Golgi] | several | - | - | -
PAS chr3 0024 M8 GNG G4 mature LDSV Arf1p Sec3p Sec5p Sec6p Sec8p Sec10p Sec15p Exo70p Exo84p Sec4p Chc1p Clc1p | H2O [cytoplasm] + GTP [cytoplasm] + PAS_chr3_0024_M8_GNG_G4_mature [Golgi] -> H+ [cytoplasm] + Phosphate [cytoplasm] + GDP [cytoplasm] + PAS_chr3_0024_folding [cell envelope] | several | - | - | -
UREAt_no_2_fwd_complex_formation | PAS_chr3_0024_folding [cell envelope] -> UREAt_no_2_fwd_complex [cytoplasm] | several | - | - | -
PAS_chr3_0036_Post_translation_PSTA_sec_BIP_NEFS_complex | 7 H2O [cytoplasm] + 7 ATP [cytoplasm] + PAS_chr3_0036_translocate_3 [cytoplasm] -> 7 H+ [cytoplasm] + 7 Phosphate [cytoplasm] + 7 ADP [cytoplasm] + PAS_chr3_0036 [endoplasmic reticulum] | several | - | - | -
PAS_chr3_0036_Signal peptidase | H2O [cytoplasm] + PAS_chr3_0036_translocate_3 [cytoplasm] -> PAS_chr3_0036 [endoplasmic reticulum] + PAS_chr3_0036_sp [endoplasmic reticulum] | several | - | - | -
PAS_chr3_0036_export sp to cytosol | PAS_chr3_0036_sp [endoplasmic reticulum] -> PAS_chr3_0036_sp [cytoplasm] | several | - | - | -
PAS_chr3_0036_M9_Survaliancecplx formation of misfoled protein_Yos9p_Hrd1p_Hrd3p | 8 Ubiquitin_for_Transfer [cytoplasm] + PAS_chr3_0036_M9_misf_G5 [endoplasmic reticulum] -> 8 Ubiquitin [cytoplasm] + PAS_chr3_0036_M9_misf_G6 [cytoplasm] | several | - | - | -
PAS chr3 0036 M9 ERAD sec Dsk2p Rad23p Png1p Uba1p complex | PAS_chr3_0036_M9_misf_G6 [cytoplasm] -> 4 N-Acetyl-D-glucosamine 1-phosphate [cytoplasm] + 14 D-Mannose [endoplasmic reticulum] + PAS_chr3_0036_misfolding [cytoplasm] | several | - | - | -
PAS_chr3_0036_M8_COPII_common_ERGLA_Sec12p_Sar1p_Sec23p_Sec24p_Erv29p COPII formation | PAS_chr3_0036_M8_COP_coated [endoplasmic reticulum] -> PAS_chr3_0036_M8_COP_coated [cytoplasm] | several | - | - | -
PAS_chr3_0036_M8_COPII_common_ERGLA_Ypt1p_Uso1p_Bet3p_Bet5p_Trs20p_Trs23p_Trs31p_Trs33p COPII fusion | H2O [cytoplasm] + GTP [cytoplasm] + PAS_chr3_0036_M8_COP_coated [cytoplasm] -> H+ [cytoplasm] + Phosphate [cytoplasm] + GDP [cytoplasm] + PAS_chr3_0036_M8 [Golgi] | several | - | - | -
PAS chr3 0036 M8 GNG G4 mature transportFromGolgiToOthercompartment | PAS_chr3_0036_M8_GNG_G4_mature [Golgi] -> PAS_chr3_0036_folding [mitochondrion] | several | - | - | -
AMETtm_no_1_fwd_complex_formation | PAS_chr3_0036_folding [mitochondrion] -> AMETtm_no_1_fwd_complex [cytoplasm] | several | - | - | -
AMETtm_no_1_rvs_complex_formation | PAS_chr3_0036_folding [mitochondrion] -> AMETtm_no_1_rvs_complex [cytoplasm] | several | - | - | -
Importing PAS_chr3_0037 into m | PAS_chr3_0037_peptide [cytoplasm] -> PAS_chr3_0037_peptide [mitochondrion] | several | - | - | -
export PAS_chr3_0037 subunit from m | PAS_chr3_0037_subunit [mitochondrion] -> PAS_chr3_0037_subunit [cytoplasm] | several | - | - | -
PAS_chr3_0040_Post_translation_PSTA_sec_BIP_NEFS_complex | 7 H2O [cytoplasm] + 7 ATP [cytoplasm] + PAS_chr3_0040_translocate_3 [cytoplasm] -> 7 H+ [cytoplasm] + 7 Phosphate [cytoplasm] + 7 ADP [cytoplasm] + PAS_chr3_0040 [endoplasmic reticulum] | several | - | - | -
PAS_chr3_0040_Signal peptidase | H2O [cytoplasm] + PAS_chr3_0040_translocate_3 [cytoplasm] -> PAS_chr3_0040 [endoplasmic reticulum] + PAS_chr3_0040_sp [endoplasmic reticulum] | several | - | - | -
PAS_chr3_0040_export sp to cytosol | PAS_chr3_0040_sp [endoplasmic reticulum] -> PAS_chr3_0040_sp [cytoplasm] | several | - | - | -
PAS_chr3_0040_Survaliancecplx formation of misfoled protein_Yos9p_Hrd1p_Hrd3p | 8 Ubiquitin_for_Transfer [cytoplasm] + PAS_chr3_0040_misf_G5 [endoplasmic reticulum] -> 8 Ubiquitin [cytoplasm] + PAS_chr3_0040_misf_G6 [cytoplasm] | several | - | - | -
PAS_chr3_0040_COPII_common_ERGLA_Sec12p_Sar1p_Sec23p_Sec24p_Erv29p COPII formation | PAS_chr3_0040_COP_coated [endoplasmic reticulum] -> PAS_chr3_0040_COP_coated [cytoplasm] | several | - | - | -
PAS_chr3_0040_COPII_common_ERGLA_Ypt1p_Uso1p_Bet3p_Bet5p_Trs20p_Trs23p_Trs31p_Trs33p COPII fusion | H2O [cytoplasm] + GTP [cytoplasm] + PAS_chr3_0040_COP_coated [cytoplasm] -> H+ [cytoplasm] + Phosphate [cytoplasm] + GDP [cytoplasm] + PAS_chr3_0040 [Golgi] | several | - | - | -
PAS chr3 0040 mature transportFromGolgiToOthercompartment | PAS_chr3_0040_mature [Golgi] -> PAS_chr3_0040_folding [mitochondrion] | several | - | - | -
OXO2Ctm_no_1_fwd_complex_formation | PAS_chr3_0040_folding [mitochondrion] -> OXO2Ctm_no_1_fwd_complex [cytoplasm] | several | - | - | -
OXO2Ctm_no_1_rvs_complex_formation | PAS_chr3_0040_folding [mitochondrion] -> OXO2Ctm_no_1_rvs_complex [cytoplasm] | several | - | - | -
2OXOADPTm_no_1_fwd_complex_formation | PAS_chr3_0040_folding [mitochondrion] -> 2OXOADPTm_no_1_fwd_complex [cytoplasm] | several | - | - | -
2OXOADPTm_no_1_rvs_complex_formation | PAS_chr3_0040_folding [mitochondrion] -> 2OXOADPTm_no_1_rvs_complex [cytoplasm] | several | - | - | -
AKGMALtm_no_1_fwd_complex_formation | PAS_chr3_0040_folding [mitochondrion] -> AKGMALtm_no_1_fwd_complex [cytoplasm] | several | - | - | -
PAS_chr3_0053_Post_translation_PSTA_sec_BIP_NEFS_complex | 8 H2O [cytoplasm] + 8 ATP [cytoplasm] + PAS_chr3_0053_translocate_3 [cytoplasm] -> 8 H+ [cytoplasm] + 8 Phosphate [cytoplasm] + 8 ADP [cytoplasm] + PAS_chr3_0053 [endoplasmic reticulum] | several | - | - | -
PAS_chr3_0053_Signal peptidase | H2O [cytoplasm] + PAS_chr3_0053_translocate_3 [cytoplasm] -> PAS_chr3_0053 [endoplasmic reticulum] + PAS_chr3_0053_sp [endoplasmic reticulum] | several | - | - | -
PAS_chr3_0053_export sp to cytosol | PAS_chr3_0053_sp [endoplasmic reticulum] -> PAS_chr3_0053_sp [cytoplasm] | several | - | - | -
PAS_chr3_0053_OG_M1_M9_Survaliancecplx formation of misfoled protein_Yos9p_Hrd1p_Hrd3p | 8 Ubiquitin_for_Transfer [cytoplasm] + PAS_chr3_0053_OG_M1_M9_misf_G5 [endoplasmic reticulum] -> 8 Ubiquitin [cytoplasm] + PAS_chr3_0053_OG_M1_M9_misf_G6 [cytoplasm] | several | - | - | -
PAS chr3 0053 OG M1 M9 ERAD sec Dsk2p Rad23p Png1p Uba1p complex | PAS_chr3_0053_OG_M1_M9_misf_G6 [cytoplasm] -> 2 N-Acetyl-D-glucosamine 1-phosphate [cytoplasm] + 8 D-Mannose [endoplasmic reticulum] + PAS_chr3_0053_misfolding [cytoplasm] | several | - | - | -
PAS_chr3_0053_OG_M1_M8_COPII_common_ERGLA_Sec12p_Sar1p_Sec23p_Sec24p_Erv29p COPII formation | PAS_chr3_0053_OG_M1_M8_COP_coated [endoplasmic reticulum] -> PAS_chr3_0053_OG_M1_M8_COP_coated [cytoplasm] | several | - | - | -
PAS_chr3_0053_OG_M1_M8_COPII_common_ERGLA_Ypt1p_Uso1p_Bet3p_Bet5p_Trs20p_Trs23p_Trs31p_Trs33p COPII fusion | H2O [cytoplasm] + GTP [cytoplasm] + PAS_chr3_0053_OG_M1_M8_COP_coated [cytoplasm] -> H+ [cytoplasm] + Phosphate [cytoplasm] + GDP [cytoplasm] + PAS_chr3_0053_OG_M1_M8 [Golgi] | several | - | - | -